A KEGG organism pathway
Organism: Neisseria meningitidis 053442 (serogroup C) (Prokaryotes > Bacteria > Betaproteobacteria > Neisseria)
Genes are placed on KEGG's reference pathway by orthology. The organism may not use every step.

Reaction sequence 1:
1. Glycerone phosphate <=> D-Glyceraldehyde 3-phosphate. D-Glyceraldehyde 3-phosphate <=> Glycerone phosphate (R01015, EC 5.3.1.1). Catalysed by triosephosphate isomerase (TIM): tpi (NMCC_0334).
2. D-Glyceraldehyde 3-phosphate <=> 3-Phospho-D-glyceroyl phosphate. D-Glyceraldehyde 3-phosphate + Orthophosphate + NAD+ <=> 3-Phospho-D-glyceroyl phosphate + NADH + H+ (R01061, EC 1.2.1.12). Catalysed by glyceraldehyde 3-phosphate dehydrogenase (phosphorylating): gapA1 (NMCC_1941), gapA2 (NMCC_2119).
3. 3-Phospho-D-glyceroyl phosphate <=> 3-Phospho-D-glycerate. ATP + 3-Phospho-D-glycerate <=> ADP + 3-Phospho-D-glyceroyl phosphate (R01512, EC 2.7.2.3). Catalysed by phosphoglycerate kinase: pgk (NMCC_0010).
4. 3-Phospho-D-glycerate <=> 2-Phospho-D-glycerate. 2-Phospho-D-glycerate <=> 3-Phospho-D-glycerate (R01518, EC 5.4.2.11). Catalysed by 2,3-bisphosphoglycerate-dependent phosphoglycerate mutase: gpm (NMCC_1509).
5. 2-Phospho-D-glycerate <=> Phosphoenolpyruvate. 2-Phospho-D-glycerate <=> Phosphoenolpyruvate + H2O (R00658, EC 4.2.1.11). Catalysed by enolase 1/2/3: eno (NMCC_1198).
6. Phosphoenolpyruvate => Pyruvate. ATP + Pyruvate <=> ADP + Phosphoenolpyruvate (R00200, EC 2.7.1.40). Catalysed by pyruvate kinase: pykA (NMCC_0098).

Reaction sequence 2:
1. Pyruvate + Thiamin diphosphate => 2-(alpha-Hydroxyethyl)thiamine diphosphate. Pyruvate + Thiamin diphosphate <=> 2-(alpha-Hydroxyethyl)thiamine diphosphate + CO2 (R00014, EC 1.2.4.1). Catalysed by pyruvate dehydrogenase E1 component: aceE (NMCC_1254).
2. 2-(alpha-Hydroxyethyl)thiamine diphosphate + Enzyme N6-(lipoyl)lysine <=> [Dihydrolipoyllysine-residue acetyltransferase] S-acetyldihydrolipoyllysine + Thiamin diphosphate (R03270, EC 1.2.4.1). Catalysed by pyruvate dehydrogenase E1 component: aceE.
3. [Dihydrolipoyllysine-residue acetyltransferase] S-acetyldihydrolipoyllysine <=> Acetyl-CoA + Enzyme N6-(dihydrolipoyl)lysine. Acetyl-CoA + Enzyme N6-(dihydrolipoyl)lysine <=> CoA + [Dihydrolipoyllysine-residue acetyltransferase] S-acetyldihydrolipoyllysine (R02569, EC 2.3.1.12). Catalysed by pyruvate dehydrogenase E2 component (dihydrolipoyllysine-residue acetyltransferase): aceF (NMCC_1255).
  Alternative to steps 1-3: Pyruvate => Acetyl-CoA. Pyruvate + CoA + NAD+ <=> Acetyl-CoA + CO2 + NADH + H+ (R00209, EC 1.2.1.104). Catalysed by pyruvate dehydrogenase E1 component: aceE; dihydrolipoyl dehydrogenase: lpdA2 (NMCC_0890), lpdA3 (NMCC_0900), lpdA (NMCC_1256); pyruvate dehydrogenase E2 component (dihydrolipoyllysine-residue acetyltransferase): aceF.
4. Enzyme N6-(dihydrolipoyl)lysine <=> Enzyme N6-(lipoyl)lysine. Enzyme N6-(dihydrolipoyl)lysine + NAD+ <=> Enzyme N6-(lipoyl)lysine + NADH + H+ (R07618, EC 1.8.1.4). Catalysed by dihydrolipoyl dehydrogenase: lpdA2, lpdA3, lpdA.

Reaction sequence 3 (genes listed for only part of it):
1. alpha-D-Glucose => alpha-D-Glucose 6-phosphate. ATP + alpha-D-Glucose <=> ADP + alpha-D-Glucose 6-phosphate (R01786, EC 2.7.1.2). Catalysed by glucokinase: glk (NMCC_1305).
2. alpha-D-Glucose 6-phosphate <=> D-Fructose 6-phosphate (R13199, EC 5.3.1.9). Catalysed by glucose-6-phosphate isomerase: pgi1 (NMCC_1303), pgi2 (NMCC_1809).
3. D-Fructose 6-phosphate => D-Fructose 1,6-bisphosphate. Reaction R00756 or R05805. No gene is listed for this step.
4. D-Fructose 1,6-bisphosphate <=> Glycerone phosphate + D-Glyceraldehyde 3-phosphate (R01068, EC 4.1.2.13). Catalysed by fructose-bisphosphate aldolase, class II: fba (NMCC_0352).
5. Glycerone phosphate <=> D-Glyceraldehyde 3-phosphate. Reaction R01015 (tpi), as in step 1 of reaction sequence 1.
6. D-Glyceraldehyde 3-phosphate <=> 3-Phospho-D-glyceroyl phosphate. Reaction R01061 (gapA1, gapA2), as in step 2 of reaction sequence 1.
7. 3-Phospho-D-glyceroyl phosphate <=> 3-Phospho-D-glycerate. Reaction R01512 (pgk), as in step 3 of reaction sequence 1.
8. 3-Phospho-D-glycerate <=> 2-Phospho-D-glycerate. Reaction R01518 (gpm), as in step 4 of reaction sequence 1.
9. 2-Phospho-D-glycerate <=> Phosphoenolpyruvate. Reaction R00658 (eno), as in step 5 of reaction sequence 1.
10. Phosphoenolpyruvate => Pyruvate. Reaction R00200 (pykA), as in step 6 of reaction sequence 1.

Further reactions:
  D-Fructose 1,6-bisphosphate => D-Fructose 6-phosphate. D-Fructose 1,6-bisphosphate + H2O <=> D-Fructose 6-phosphate + Orthophosphate (R00762, EC 3.1.3.11). Catalysed by fructose-1,6-bisphosphatase I: fbp (NMCC_0976).
  alpha-D-Glucose <=> beta-D-Glucose (R01602, EC 5.1.3.3). Catalysed by aldose 1-epimerase: galM (NMCC_1754).
  beta-D-Glucose => beta-D-Glucose 6-phosphate. ATP + beta-D-Glucose <=> ADP + beta-D-Glucose 6-phosphate (R01600, EC 2.7.1.2). Catalysed by glucokinase: glk.
  alpha-D-Glucose 6-phosphate <=> beta-D-Glucose 6-phosphate (R02739, EC 5.3.1.9). Catalysed by glucose-6-phosphate isomerase: pgi1, pgi2.
  alpha-D-Glucose 6-phosphate <=> beta-D-Fructose 6-phosphate (R02740, EC 5.3.1.9). Catalysed by glucose-6-phosphate isomerase: pgi1, pgi2.
  Pyruvate <=> Phosphoenolpyruvate. ATP + Pyruvate + H2O <=> AMP + Phosphoenolpyruvate + Orthophosphate (R00199, EC 2.7.9.2). Catalysed by pyruvate, water dikinase: ppsA (NMCC_0566).
  Ethanol <=> Acetaldehyde. Ethanol + NAD+ <=> Acetaldehyde + NADH + H+ (R00754, EC 1.1.1.1). Catalysed by S-(hydroxymethyl)glutathione dehydrogenase / alcohol dehydrogenase: adhC (NMCC_1217); alcohol dehydrogenase, propanol-preferring: adhP (NMCC_0488).
  D-Glucose 1-phosphate <=> alpha-D-Glucose 6-phosphate (R00959, EC 5.4.2.2). Catalysed by phosphomannomutase / phosphoglucomutase: pgm (NMCC_0756).

The pathway described above: Glycolysis / Gluconeogenesis - Neisseria meningitidis 053442 (serogroup C)
KEGG pathway nmn00010
Class: Metabolism > Carbohydrate metabolism

Modules complete in this genome:
  Glycolysis, core module involving three-carbon compounds (M00002)
  Pyruvate oxidation, pyruvate => acetyl-CoA (M00307)
